KBase model GCF_000830005.1: Histidine metabolism
Organism: Streptomyces vietnamensis
17 reactions and 35 genes.
The model file names no subsystems; reactions are grouped by the subsystem or pathway that their identifiers have in BiGG, VMH, KEGG or MetaCyc, so a group may be only a fragment of its pathway.

1. 5-Amino-2-oxopentanoate:2-oxoglutarate aminotransferase, EC 2.6.1.9
   2-Oxoglutarate + L-histidinol-phosphate <-> L-Glutamate + imidazole acetol-phosphate  (cytosol)
   Genes: SVTN_RS19225 and SVTN_RS09965

2. N-Formyl-L-glutamate amidohydrolase, EC 3.5.1.68
   H2O + N-Formyl-L-glutamate <-> L-Glutamate + Formate  (cytosol)
   Genes: (SVTN_RS01740 and SVTN_RS02585 and SVTN_RS31785) or SVTN_RS14995

3. N-Formimino-L-glutamate formiminohydrolase, EC 3.5.3.8
   L-Glutamate + Formamide -> H2O + N-Formimino-L-glutamate  (cytosol)
   Genes: SVTN_RS04715

4. N-Formimino-L-glutamate iminohydrolase, EC 3.5.3.13
   H2O + N-Formimino-L-glutamate <-> NH3 + N-Formyl-L-glutamate  (cytosol)
   Genes: SVTN_RS14990

5. 1-(5-phospho-D-ribosyl)-ATP:diphosphate phospho-alpha-D-ribosyl-transferase, EC 2.4.2.17
   ATP + PRPP -> PPi + H+ + Phosphoribosyl-ATP  (cytosol)
   Genes: SVTN_RS06595

6. Phosphoribosyl-ATP pyrophosphohydrolase, EC 3.6.1.31
   H2O + Phosphoribosyl-ATP -> PPi + 2 H+ + Phosphoribosyl-AMP  (cytosol)
   Genes: SVTN_RS09915 and SVTN_RS06600

7. 1-(5-phospho-D-ribosyl)-AMP 1,6-hydrolase, EC 3.5.4.19
   H2O + Phosphoribosyl-AMP <-> phosphoribosylformiminoaicar-phosphate  (cytosol)
   Genes: SVTN_RS09915 and SVTN_RS06600

8. N-(5'-Phospho-D-ribosylformimino)-5-amino-1- (5''-phospho-D-ribosyl)-4-imidazolecarboxamide ketol-isomerase, EC 5.3.1.16
   H+ + phosphoribosylformiminoaicar-phosphate <-> phosphoribulosylformimino-AICAR-phosphate  (cytosol)
   Genes: SVTN_RS09945

9. Imidazole-glycerol-3-phosphate synthase, EC 2.4.2.-, 4.1.3.-, 4.3.2.10
   L-Glutamine + phosphoribulosylformimino-AICAR-phosphate -> L-Glutamate + 2 H+ + D-erythro-imidazol-glycerol-phosphate + AICAR  (cytosol)
   Genes: SVTN_RS09935 and SVTN_RS09950

10. D-erythro-1-(Imidazol-4-yl)glycerol 3-phosphate hydro-lyase, EC 4.2.1.19
   D-erythro-imidazol-glycerol-phosphate -> H2O + imidazole acetol-phosphate  (cytosol)
   Genes: SVTN_RS09960

11. L-Histidinol-phosphate phosphohydrolase, EC 3.1.3.15
   H2O + L-histidinol-phosphate -> Phosphate + L-Histidinol  (cytosol)
   Genes: SVTN_RS25245

12. L-Histidinol:NAD+ oxidoreductase, EC 1.1.1.23
   NAD + L-Histidinol <-> NADH + H+ + L-Histidinal  (cytosol)
   Genes: SVTN_RS09970

13. L-Histidinal:NAD+ oxidoreductase, EC 1.1.1.23
   H2O + NAD + L-Histidinal -> NADH + 2 H+ + L-Histidine  (cytosol)
   Genes: SVTN_RS09970

14. L-histidine ammonia-lyase (urocanate-forming), EC 4.3.1.3
   L-Histidine -> NH3 + Urocanate  (cytosol)
   Genes: SVTN_RS04730 and SVTN_RS23910

15. 4,5-Dihydro-4-oxo-5-imidazolepropanoate hydro-lyase, EC 4.2.1.49
   H+ + 4-Imidazolone-5-propanoate <-> H2O + Urocanate  (cytosol)
   Genes: SVTN_RS15000 and SVTN_RS04710

16. 4-imidazolone-5-propanoate amidohydrolase, EC 3.5.2.7
   H2O + H+ + 4-Imidazolone-5-propanoate -> N-Formimino-L-glutamate  (cytosol)
   Genes: SVTN_RS14985

17. Imidazole acetaldehyde:NAD+ oxidoreductase, EC 1.2.1.3
   H2O + NAD + Imidazole acetaldehyde -> NADH + 2 H+ + 4-Imidazoleacetate  (cytosol)
   Genes: SVTN_RS16130 and SVTN_RS35690 and SVTN_RS23795 and SVTN_RS11440 and SVTN_RS23790 and SVTN_RS35985 and SVTN_RS36510 and SVTN_RS23240 and SVTN_RS02120 and SVTN_RS37370 and SVTN_RS08080 and SVTN_RS37900 and SVTN_RS04600

Genes: SVTN_RS19225, SVTN_RS09965, SVTN_RS04730, SVTN_RS23910, SVTN_RS14990, SVTN_RS06595, SVTN_RS25245, SVTN_RS09970, SVTN_RS01740, SVTN_RS02585, SVTN_RS31785, SVTN_RS14995, SVTN_RS09915, SVTN_RS06600, SVTN_RS09945, SVTN_RS14985, SVTN_RS09935, SVTN_RS09950, SVTN_RS16130, SVTN_RS35690, SVTN_RS23795, SVTN_RS11440, SVTN_RS23790, SVTN_RS35985, SVTN_RS36510, SVTN_RS23240, SVTN_RS02120, SVTN_RS37370, SVTN_RS08080, SVTN_RS37900, SVTN_RS04600, SVTN_RS04715, SVTN_RS15000, SVTN_RS04710, SVTN_RS09960